Organism: Homo sapiens

Associated metabolites:
PA(i-17:0/18:2(10E,12Z)+=O(9)); PA(i-17:0/18:2(9Z,11E)+=O(13)); PA(i-17:0/18:3(10,12,15)-OH(9)); PA(i-17:0/18:3(9,11,15)-OH(13)); PA(i-17:0/20:3(5Z,11Z,14Z)-O(8,9)); PA(i-17:0/20:3(5Z,8Z,11Z)-O(14R,15S)); PA(i-17:0/20:3(5Z,8Z,14Z)-O(11S,12R)); PA(i-17:0/20:3(6,8,11)-OH(5)); PA(i-17:0/20:3(8Z,11Z,14Z)-2OH(5,6)); PA(i-17:0/20:3(8Z,11Z,14Z)-O(5,6)); PA(i-17:0/20:4(5E,8Z,12Z,14Z)-OH(11R)); PA(i-17:0/20:4(5Z,7E,11Z,14Z)-OH(9)); PA(i-17:0/20:4(5Z,8Z,10E,14Z)-OH(12S)); PA(i-17:0/20:4(5Z,8Z,11Z,13E)+=O(15)); PA(i-17:0/20:4(5Z,8Z,11Z,13E)-OH(15S)); PA(i-17:0/20:4(5Z,8Z,11Z,14Z)-OH(16R)); PA(i-17:0/20:4(5Z,8Z,11Z,14Z)-OH(17)); PA(i-17:0/20:4(5Z,8Z,11Z,14Z)-OH(18R)); PA(i-17:0/20:4(5Z,8Z,11Z,14Z)-OH(19S)); PA(i-17:0/20:4(5Z,8Z,11Z,14Z)-OH(20)); PA(i-17:0/20:4(6E,8Z,11Z,13E)-2OH(5S,15S)); PA(i-17:0/20:4(6E,8Z,11Z,14Z)+=O(5)); PA(i-17:0/20:4(6E,8Z,11Z,14Z)-OH(5S)); PA(i-17:0/20:4(6Z,8E,10E,14Z)-2OH(5S,12R)); PA(i-17:0/20:4(7E,9E,11Z,13E)-3OH(5S,6R,15S)); PA(i-17:0/20:4(8Z,11Z,14Z,17Z)-2OH(5S,6R)); PA(i-17:0/20:5(5Z,8Z,10E,14Z,17Z)-OH(12)); PA(i-17:0/20:5(5Z,8Z,11Z,14Z,16E)-OH(18)); PA(i-17:0/20:5(5Z,8Z,11Z,14Z,16E)-OH(18R)); PA(i-17:0/20:5(6E,8Z,11Z,14Z,17Z)-OH(5)); PA(i-17:0/20:5(7Z,9Z,11E,13E,17Z)-3OH(5,6,15)); PA(i-17:0/22:5(4Z,7Z,10Z,13Z,19Z)-O(16,17)); PA(i-17:0/22:6(4Z,7Z,10Z,12E,16Z,19Z)-OH(14)); PA(i-17:0/22:6(4Z,7Z,10Z,13E,15E,19Z)-OH(17)); PA(i-17:0/22:6(4Z,7Z,11E,13Z,15E,19Z)-2OH(10S,17)); PA(i-17:0/22:6(5Z,7Z,10Z,13Z,16Z,19Z)-OH(4)); PA(i-17:0/22:6(5Z,8E,10Z,13Z,15E,19Z)-2OH(7S, 17S)); PA(i-17:0/5-iso PGF2VI); PA(i-17:0/6 keto-PGF1alpha); PA(i-17:0/LTE4); PA(i-17:0/PGD1); PA(i-17:0/PGD2); PA(i-17:0/PGE1); PA(i-17:0/PGE2); PA(i-17:0/PGF1alpha); PA(i-17:0/PGF2alpha); PA(i-17:0/PGJ2); PA(i-17:0/TXB2); PA(i-18:0/18:1(12Z)-2OH(9,10)); PA(i-18:0/18:1(12Z)-O(9S,10R)); PA(i-18:0/18:1(9Z)-O(12,13)); PA(i-18:0/18:2(10E,12Z)+=O(9)); PA(i-18:0/18:2(9Z,11E)+=O(13)); PA(i-18:0/18:3(10,12,15)-OH(9)); PA(i-18:0/18:3(9,11,15)-OH(13)); PA(i-18:0/20:3(5Z,11Z,14Z)-O(8,9)); PA(i-18:0/20:3(5Z,8Z,11Z)-O(14R,15S)); PA(i-18:0/20:3(5Z,8Z,14Z)-O(11S,12R)); PA(i-18:0/20:3(6,8,11)-OH(5)); PA(i-18:0/20:3(8Z,11Z,14Z)-2OH(5,6)); PA(i-18:0/20:3(8Z,11Z,14Z)-O(5,6)); PA(i-18:0/20:4(5E,8Z,12Z,14Z)-OH(11R)); PA(i-18:0/20:4(5Z,7E,11Z,14Z)-OH(9)); PA(i-18:0/20:4(5Z,8Z,10E,14Z)-OH(12S)); PA(i-18:0/20:4(5Z,8Z,11Z,13E)+=O(15)); PA(i-18:0/20:4(5Z,8Z,11Z,13E)-OH(15S)); PA(i-18:0/20:4(5Z,8Z,11Z,14Z)-OH(16R)); PA(i-18:0/20:4(5Z,8Z,11Z,14Z)-OH(17)); PA(i-18:0/20:4(5Z,8Z,11Z,14Z)-OH(18R)); PA(i-18:0/20:4(5Z,8Z,11Z,14Z)-OH(19S)); PA(i-18:0/20:4(5Z,8Z,11Z,14Z)-OH(20)); PA(i-18:0/20:4(6E,8Z,11Z,13E)-2OH(5S,15S)); PA(i-18:0/20:4(6E,8Z,11Z,14Z)+=O(5)); PA(i-18:0/20:4(6E,8Z,11Z,14Z)-OH(5S)); PA(i-18:0/20:4(6Z,8E,10E,14Z)-2OH(5S,12R)); PA(i-18:0/20:4(7E,9E,11Z,13E)-3OH(5S,6R,15S)); PA(i-18:0/20:4(8Z,11Z,14Z,17Z)-2OH(5S,6R)); PA(i-18:0/20:5(5Z,8Z,10E,14Z,17Z)-OH(12)); PA(i-18:0/20:5(5Z,8Z,11Z,14Z,16E)-OH(18)); PA(i-18:0/20:5(5Z,8Z,11Z,14Z,16E)-OH(18R)); PA(i-18:0/20:5(6E,8Z,11Z,14Z,17Z)-OH(5)); PA(i-18:0/20:5(7Z,9Z,11E,13E,17Z)-3OH(5,6,15)); PA(i-18:0/22:5(4Z,7Z,10Z,13Z,19Z)-O(16,17)); PA(i-18:0/22:6(4Z,7Z,10Z,12E,16Z,19Z)-OH(14)); PA(i-18:0/22:6(4Z,7Z,10Z,13E,15E,19Z)-OH(17)); PA(i-18:0/22:6(4Z,7Z,11E,13Z,15E,19Z)-2OH(10S,17)); PA(i-18:0/22:6(4Z,8Z,10Z,13Z,16Z,19Z)-OH(7)); PA(i-18:0/22:6(5Z,7Z,10Z,13Z,16Z,19Z)-OH(4)); PA(i-18:0/22:6(5Z,8E,10Z,13Z,15E,19Z)-2OH(7S, 17S)); PA(i-18:0/5-iso PGF2VI); PA(i-18:0/6 keto-PGF1alpha); PA(i-18:0/LTE4); PA(i-18:0/PGD1); PA(i-18:0/PGD2); PA(i-18:0/PGE1); PA(i-18:0/PGE2); PA(i-18:0/PGF1alpha); PA(i-18:0/PGF2alpha); PA(i-18:0/PGJ2); PA(i-18:0/TXB2); PA(i-19:0/18:1(12Z)-2OH(9,10)); PA(i-19:0/18:1(12Z)-O(9S,10R)); PA(i-19:0/18:1(9Z)-O(12,13)); PA(i-19:0/18:2(10E,12Z)+=O(9)); PA(i-19:0/18:2(9Z,11E)+=O(13)); PA(i-19:0/18:3(10,12,15)-OH(9)); PA(i-19:0/18:3(9,11,15)-OH(13)); PA(i-19:0/20:0); PA(i-19:0/20:3(5Z,11Z,14Z)-O(8,9)); PA(i-19:0/20:3(5Z,8Z,11Z)-O(14R,15S)); PA(i-19:0/20:3(5Z,8Z,14Z)-O(11S,12R)); PA(i-19:0/20:3(6,8,11)-OH(5)); PA(i-19:0/20:3(8Z,11Z,14Z)-2OH(5,6)); PA(i-19:0/20:3(8Z,11Z,14Z)-O(5,6)); PA(i-19:0/20:4(5E,8Z,12Z,14Z)-OH(11R)); PA(i-19:0/20:4(5Z,7E,11Z,14Z)-OH(9)); PA(i-19:0/20:4(5Z,8Z,10E,14Z)-OH(12S)); PA(i-19:0/20:4(5Z,8Z,11Z,13E)+=O(15)); PA(i-19:0/20:4(5Z,8Z,11Z,13E)-OH(15S)); PA(i-19:0/20:4(5Z,8Z,11Z,14Z)-OH(16R)); PA(i-19:0/20:4(5Z,8Z,11Z,14Z)-OH(17)); PA(i-19:0/20:4(5Z,8Z,11Z,14Z)-OH(18R)); PA(i-19:0/20:4(5Z,8Z,11Z,14Z)-OH(19S)); PA(i-19:0/20:4(5Z,8Z,11Z,14Z)-OH(20)); PA(i-19:0/20:4(6E,8Z,11Z,13E)-2OH(5S,15S)); PA(i-19:0/20:4(6E,8Z,11Z,14Z)+=O(5)); PA(i-19:0/20:4(6E,8Z,11Z,14Z)-OH(5S)); PA(i-19:0/20:4(6Z,8E,10E,14Z)-2OH(5S,12R)); PA(i-19:0/20:4(7E,9E,11Z,13E)-3OH(5S,6R,15S)); PA(i-19:0/20:4(8Z,11Z,14Z,17Z)-2OH(5S,6R)); PA(i-19:0/20:5(5Z,8Z,10E,14Z,17Z)-OH(12)); PA(i-19:0/20:5(5Z,8Z,11Z,14Z,16E)-OH(18)); PA(i-19:0/20:5(5Z,8Z,11Z,14Z,16E)-OH(18R)); PA(i-19:0/20:5(6E,8Z,11Z,14Z,17Z)-OH(5)); PA(i-19:0/20:5(7Z,9Z,11E,13E,17Z)-3OH(5,6,15)); PA(i-19:0/21:0); PA(i-19:0/22:0); PA(i-19:0/22:5(4Z,7Z,10Z,13Z,19Z)-O(16,17)); PA(i-19:0/22:6(4Z,7Z,10Z,12E,16Z,19Z)-OH(14)); PA(i-19:0/22:6(4Z,7Z,10Z,13E,15E,19Z)-OH(17)); PA(i-19:0/22:6(4Z,7Z,11E,13Z,15E,19Z)-2OH(10S,17)); PA(i-19:0/22:6(4Z,8Z,10Z,13Z,16Z,19Z)-OH(7)); PA(i-19:0/22:6(5Z,7Z,10Z,13Z,16Z,19Z)-OH(4)); PA(i-19:0/22:6(5Z,8E,10Z,13Z,15E,19Z)-2OH(7S, 17S)); PA(i-19:0/5-iso PGF2VI); PA(i-19:0/6 keto-PGF1alpha); PA(i-19:0/a-21:0); PA(i-19:0/a-25:0); PA(i-19:0/i-19:0); PA(i-19:0/i-20:0); PA(i-19:0/i-21:0); PA(i-19:0/i-22:0); PA(i-19:0/i-24:0); PA(i-19:0/LTE4); PA(i-19:0/PGD1); PA(i-19:0/PGD2); PA(i-19:0/PGE1); PA(i-19:0/PGE2); PA(i-19:0/PGF1alpha); PA(i-19:0/PGF2alpha); PA(i-19:0/PGJ2); PA(i-19:0/TXB2); PA(i-20:0/10:0); PA(i-20:0/12:0); PA(i-20:0/13:0); PA(i-20:0/14:0); PA(i-20:0/15:0); PA(i-20:0/16:0); PA(i-20:0/17:0); PA(i-20:0/18:0); PA(i-20:0/18:1(12Z)-2OH(9,10)); PA(i-20:0/18:1(12Z)-O(9S,10R)); PA(i-20:0/18:1(9Z)-O(12,13)); PA(i-20:0/18:2(10E,12Z)+=O(9)); PA(i-20:0/18:2(9Z,11E)+=O(13)); PA(i-20:0/18:3(10,12,15)-OH(9)); PA(i-20:0/18:3(9,11,15)-OH(13)); PA(i-20:0/19:0); PA(i-20:0/20:0); PA(i-20:0/20:3(5Z,11Z,14Z)-O(8,9)); PA(i-20:0/20:3(5Z,8Z,11Z)-O(14R,15S)); PA(i-20:0/20:3(5Z,8Z,14Z)-O(11S,12R)); PA(i-20:0/20:3(6,8,11)-OH(5)); PA(i-20:0/20:3(8Z,11Z,14Z)-2OH(5,6)); PA(i-20:0/20:3(8Z,11Z,14Z)-O(5,6)); PA(i-20:0/20:4(5E,8Z,12Z,14Z)-OH(11R)); PA(i-20:0/20:4(5Z,7E,11Z,14Z)-OH(9)); PA(i-20:0/20:4(5Z,8Z,10E,14Z)-OH(12S)); PA(i-20:0/20:4(5Z,8Z,11Z,13E)+=O(15)); PA(i-20:0/20:4(5Z,8Z,11Z,13E)-OH(15S)); PA(i-20:0/20:4(5Z,8Z,11Z,14Z)-OH(16R)); PA(i-20:0/20:4(5Z,8Z,11Z,14Z)-OH(17)); PA(i-20:0/20:4(5Z,8Z,11Z,14Z)-OH(18R)); PA(i-20:0/20:4(5Z,8Z,11Z,14Z)-OH(19S)); PA(i-20:0/20:4(5Z,8Z,11Z,14Z)-OH(20)); PA(i-20:0/20:4(6E,8Z,11Z,13E)-2OH(5S,15S)); PA(i-20:0/20:4(6E,8Z,11Z,14Z)+=O(5)); PA(i-20:0/20:4(6E,8Z,11Z,14Z)-OH(5S)); PA(i-20:0/20:4(6Z,8E,10E,14Z)-2OH(5S,12R)); PA(i-20:0/20:4(7E,9E,11Z,13E)-3OH(5S,6R,15S)); PA(i-20:0/20:4(8Z,11Z,14Z,17Z)-2OH(5S,6R)); PA(i-20:0/20:5(5Z,8Z,10E,14Z,17Z)-OH(12)); PA(i-20:0/20:5(5Z,8Z,11Z,14Z,16E)-OH(18)); PA(i-20:0/20:5(5Z,8Z,11Z,14Z,16E)-OH(18R)); PA(i-20:0/20:5(6E,8Z,11Z,14Z,17Z)-OH(5)); PA(i-20:0/20:5(7Z,9Z,11E,13E,17Z)-3OH(5,6,15)); PA(i-20:0/21:0); PA(i-20:0/22:0); PA(i-20:0/22:5(4Z,7Z,10Z,13Z,19Z)-O(16,17)); PA(i-20:0/22:6(4Z,7Z,10Z,12E,16Z,19Z)-OH(14)); PA(i-20:0/22:6(4Z,7Z,10Z,13E,15E,19Z)-OH(17)); PA(i-20:0/22:6(4Z,7Z,11E,13Z,15E,19Z)-2OH(10S,17)); PA(i-20:0/22:6(4Z,8Z,10Z,13Z,16Z,19Z)-OH(7)); PA(i-20:0/22:6(5Z,7Z,10Z,13Z,16Z,19Z)-OH(4)); PA(i-20:0/22:6(5Z,8E,10Z,13Z,15E,19Z)-2OH(7S, 17S)); PA(i-20:0/5-iso PGF2VI); PA(i-20:0/6 keto-PGF1alpha); PA(i-20:0/8:0); PA(i-20:0/a-13:0); PA(i-20:0/a-15:0); PA(i-20:0/a-17:0); PA(i-20:0/a-21:0); PA(i-20:0/a-25:0); PA(i-20:0/i-12:0); PA(i-20:0/i-13:0); PA(i-20:0/i-14:0); PA(i-20:0/i-15:0); PA(i-20:0/i-16:0); PA(i-20:0/i-17:0); PA(i-20:0/i-18:0); PA(i-20:0/i-19:0); PA(i-20:0/i-20:0); PA(i-20:0/i-21:0); PA(i-20:0/i-22:0); PA(i-20:0/i-24:0); PA(i-20:0/LTE4); PA(i-20:0/PGD1); PA(i-20:0/PGD2); PA(i-20:0/PGE1); PA(i-20:0/PGE2); PA(i-20:0/PGF1alpha); PA(i-20:0/PGF2alpha); PA(i-20:0/PGJ2); PA(i-20:0/TXB2); PA(i-21:0/10:0); PA(i-21:0/12:0); PA(i-21:0/13:0); PA(i-21:0/14:0); PA(i-21:0/15:0); PA(i-21:0/16:0); PA(i-21:0/17:0); PA(i-21:0/18:0); PA(i-21:0/18:1(12Z)-2OH(9,10)); PA(i-21:0/18:1(12Z)-O(9S,10R)); PA(i-21:0/18:1(9Z)-O(12,13)); PA(i-21:0/18:2(10E,12Z)+=O(9)); PA(i-21:0/18:2(9Z,11E)+=O(13)); PA(i-21:0/18:3(10,12,15)-OH(9)); PA(i-21:0/18:3(9,11,15)-OH(13)); PA(i-21:0/19:0); PA(i-21:0/20:0); PA(i-21:0/20:3(5Z,11Z,14Z)-O(8,9)); PA(i-21:0/20:3(5Z,8Z,11Z)-O(14R,15S)); PA(i-21:0/20:3(5Z,8Z,14Z)-O(11S,12R)); PA(i-21:0/20:3(6,8,11)-OH(5)); PA(i-21:0/20:3(8Z,11Z,14Z)-2OH(5,6)); PA(i-21:0/20:3(8Z,11Z,14Z)-O(5,6)); PA(i-21:0/20:4(5E,8Z,12Z,14Z)-OH(11R)); PA(i-21:0/20:4(5Z,7E,11Z,14Z)-OH(9)); PA(i-21:0/20:4(5Z,8Z,10E,14Z)-OH(12S)); PA(i-21:0/20:4(5Z,8Z,11Z,13E)+=O(15)); PA(i-21:0/20:4(5Z,8Z,11Z,13E)-OH(15S)); PA(i-21:0/20:4(5Z,8Z,11Z,14Z)-OH(16R)); PA(i-21:0/20:4(5Z,8Z,11Z,14Z)-OH(17)); PA(i-21:0/20:4(5Z,8Z,11Z,14Z)-OH(18R)); PA(i-21:0/20:4(5Z,8Z,11Z,14Z)-OH(19S)); PA(i-21:0/20:4(5Z,8Z,11Z,14Z)-OH(20)); PA(i-21:0/20:4(6E,8Z,11Z,13E)-2OH(5S,15S)); PA(i-21:0/20:4(6E,8Z,11Z,14Z)+=O(5)); PA(i-21:0/20:4(6E,8Z,11Z,14Z)-OH(5S)); PA(i-21:0/20:4(6Z,8E,10E,14Z)-2OH(5S,12R)); PA(i-21:0/20:4(7E,9E,11Z,13E)-3OH(5S,6R,15S)); PA(i-21:0/20:4(8Z,11Z,14Z,17Z)-2OH(5S,6R)); PA(i-21:0/20:5(5Z,8Z,10E,14Z,17Z)-OH(12)); PA(i-21:0/20:5(5Z,8Z,11Z,14Z,16E)-OH(18)); PA(i-21:0/20:5(5Z,8Z,11Z,14Z,16E)-OH(18R)); PA(i-21:0/20:5(6E,8Z,11Z,14Z,17Z)-OH(5)); PA(i-21:0/20:5(7Z,9Z,11E,13E,17Z)-3OH(5,6,15)); PA(i-21:0/21:0); PA(i-21:0/22:0); PA(i-21:0/22:5(4Z,7Z,10Z,13Z,19Z)-O(16,17)); PA(i-21:0/22:6(4Z,7Z,10Z,12E,16Z,19Z)-OH(14)); PA(i-21:0/22:6(4Z,7Z,10Z,13E,15E,19Z)-OH(17)); PA(i-21:0/22:6(4Z,7Z,11E,13Z,15E,19Z)-2OH(10S,17)); PA(i-21:0/22:6(4Z,8Z,10Z,13Z,16Z,19Z)-OH(7)); PA(i-21:0/22:6(5Z,7Z,10Z,13Z,16Z,19Z)-OH(4)); PA(i-21:0/22:6(5Z,8E,10Z,13Z,15E,19Z)-2OH(7S, 17S)); PA(i-21:0/5-iso PGF2VI); PA(i-21:0/6 keto-PGF1alpha)

Gene Ontology:
Function: binding; lipid binding; protein binding; phospholipid binding; phosphoinositide binding; catalytic activity
Process: cell communication; metabolic process; cellular process

Protein: Phospholipase D1 variant (UniProt Q59EA4, HMDBP09354) (part 21 of 21)